One subsystem of cobraModels (diCenzo-GC/S_meliloti_pSymA_swapping), a genome-scale metabolic model of an organism or community that the file does not name: 21 reactions and 22 genes.
The model file names no subsystems; reactions are grouped by the subsystem or pathway that their identifiers have in BiGG, VMH, KEGG or MetaCyc, so a group may be only a fragment of its pathway.

1. L-Tyrosyl-tRNA(Tyr) synthetase, EC 6.1.1.1
   tRNA(Tyr) + H+ + ATP + L-Tyrosine → PPi + AMP + L-Tyrosyl-tRNA(Tyr)  (cytosol)
   Genes: smc00526 or smc00526

2. L-Alanyl-tRNA(Ala) synthetase, EC 6.1.1.7
   tRNA(Ala) + H+ + ATP + L-Alanine → PPi + AMP + L-Alanyl-tRNA  (cytosol)
   Genes: smc00475 or smc00475

3. L-Arginyl-tRNA(Arg) synthetase, EC 6.1.1.19
   tRNA(Arg) + H+ + ATP + L-Arginine → PPi + AMP + L-Arginyl-tRNA  (cytosol)
   Genes: smc02073 or smc02073

4. L-Aspartyl-tRNA(Asn) synthetase, EC 6.1.1.23
   tRNA(Asp) + H+ + ATP + L-Aspartate → PPi + AMP + Asp-tRNA(Asn)  (cytosol)
   Genes: unknown gene

5. L-Aspartyl-tRNA(Asn) amidotransferase, EC 6.3.5.6
   H2O + ATP + L-Asparagine + Asp-tRNA(Asn) → H+ + Phosphate + ADP + L-Glutamate + Asn-tRNA(Asn)  (cytosol)
   Genes: (smc01350 and smc01352 and smc01353) or (smc01350 and smc01352 and smc01353)

6. L-Glutamyl-tRNA(Gln) synthetase, EC 6.1.1.24
   tRNA(Gln) + H+ + ATP + L-Glutamate → PPi + AMP + Glu-tRNA(Gln)  (cytosol)
   Genes: unknown gene

7. L-Glutamyl-tRNA(Gln) amidotransferase, EC 6.3.5.7
   H2O + ATP + L-Glutamine + Glu-tRNA(Gln) → H+ + Phosphate + ADP + L-Glutamate + Gln-tRNA(Gln)  (cytosol)
   Genes: (smc01350 and smc01352 and smc01353) or (smc01350 and smc01352 and smc01353)

8. L-Cysteinyl-tRNA(Cys) synthetase, EC 6.1.1.16
   tRNA(Cys) + H+ + ATP + L-Cysteine → PPi + AMP + L-Cysteinyl-tRNA(Cys)  (cytosol)
   Genes: smc02551 or smc02551

9. L-Glycyl-tRNA(Gly) synthetase, EC 6.1.1.14
   tRNA(Gly) + H+ + ATP + Glycine → PPi + AMP + Glycyl-tRNA(Gly)  (cytosol)
   Genes: (smc00851 and smc00855) or (smc00851 and smc00855)

10. L-Histidyl-tRNA(His) synthetase, EC 6.1.1.21
   tRNA(His) + H+ + ATP + L-Histidine → PPi + AMP + L-Histidyl-tRNA(His)  (cytosol)
   Genes: smc00919 or smc00919

11. L-Isoleucyl:tRNA(Ile) synthetase, EC 6.1.1.5
   tRNA(Ile) + H+ + ATP + L-Isoleucine → PPi + AMP + L-Isoleucyl-tRNA(Ile)  (cytosol)
   Genes: smc00908 or smc00908

12. L-Leucyl-tRNA(Leu) synthetase, EC 6.1.1.4
   tRNA(Leu) + H+ + ATP + L-Leucine → PPi + AMP + L-Leucyl-tRNA  (cytosol)
   Genes: smc02804 or smc02804

13. L-Lysyl-tRNA(Lys) synthetase, EC 6.1.1.6
   tRNA(Lys) + H+ + ATP + L-Lysine → PPi + AMP + L-Lysyl-tRNA  (cytosol)
   Genes: smc03173 or smc03173

14. L-Methionyl-tRNA(Met) synthetase, EC 6.1.1.10
   tRNA(Met) + H+ + ATP + L-Methionine → PPi + AMP + L-Methionyl-tRNA  (cytosol)
   Genes: smc01192 or smc01192

15. L-Phenylalanyl-tRNA(Phe) synthetase, EC 6.1.1.20
   tRNA(Phe) + H+ + ATP + L-Phenylalanine → PPi + AMP + L-Phenylalanyl-tRNA(Phe)  (cytosol)
   Genes: (smc00365 and smc00366) or (smc00365 and smc00366)

16. L-Prolyl-tRNA(Pro) synthetase, EC 6.1.1.15
   tRNA(Pro) + H+ + ATP + L-Proline → PPi + AMP + L-Prolyl-tRNA(Pro)  (cytosol)
   Genes: smc01934 or smc01934

17. L-Seryl-tRNA(Ser) synthetase, EC 6.1.1.11
   tRNA(Ser) + H+ + ATP + L-Serine → PPi + AMP + L-Seryl-tRNA(Ser)  (cytosol)
   Genes: smc02064 or smc02064

18. L-Threonyl-tRNA(Thr) synthetase, EC 6.1.1.3
   tRNA(Thr) + H+ + ATP + L-Threonine → PPi + AMP + L-Threonyl-tRNA(Thr)  (cytosol)
   Genes: smc01010 or smc01010

19. L-Tryptophanyl-tRNA(Trp) synthetase, EC 6.1.1.2
   tRNA(Trp) + H+ + ATP + L-Tryptophan → PPi + AMP + L-Tryptophanyl-tRNA(Trp)  (cytosol)
   Genes: smc01121 or smc01121

20. L-Valyl-tRNA(Val) synthetase, EC 6.1.1.9
   tRNA(Val) + H+ + ATP + L-Valine → PPi + AMP + L-Valyl-tRNA(Val)  (cytosol)
   Genes: smc02080 or smc02080

21. L-Aspartyl-tRNA(Asp) synthetase, EC 6.1.1.12, 6.1.1.23
   tRNA(Asp) + H+ + ATP + L-Aspartate → PPi + AMP + L-Aspartyl-tRNA(Asp)  (cytosol)
   Genes: smc01756 or smc01756

Genes: smc00526, smc00475, smc02073, smc02551, smc00851, smc00855, smc00919, smc00908, smc02804, smc03173, smc01192, smc00365, smc00366, smc01934, smc02064, smc01010, smc01121, smc02080, smc01756, smc01350, smc01352, smc01353

Subsystem: Aminoacyl-tRNA biosynthesis